Metabolic pathways - Harmonia axyridis (harlequin ladybird) (part 4 of 8)
KEGG pathway haxr01100
Organism: Harmonia axyridis (harlequin ladybird) (Eukaryotes > Animals > Insects > Coleoptera)
The steps and any description are KEGG's general ones. This genome's genes are matched to them by orthology.
Only part of this genome's gene assignments is listed here.

## Methionine degradation (module M00035, partly present)
(2) S-Adenosyl-L-methionine <=> S-Adenosyl-L-homocysteine. S-Adenosyl-L-methionine + DNA cytosine <=> S-Adenosyl-L-homocysteine + 5-Methylcytosine in DNA (R04858, EC 2.1.1.37). Catalysed by DNA (cytosine-5)-methyltransferase 1: 123676751.
(3) S-Adenosyl-L-homocysteine <=> L-Homocysteine. Reaction R00192.
(4) L-Serine + L-Homocysteine <=> L-Cystathionine. L-Serine + L-Homocysteine <=> L-Cystathionine + H2O (R01290, EC 4.2.1.22). Catalysed by cystathionine beta-synthase: 123685347.

## Inositol phosphate metabolism, Ins(1,3,4,5)P4 => Ins(1,3,4)P3 => myo-inositol (module M00131, partly present)
(1) 1D-myo-Inositol 1,3,4,5-tetrakisphosphate <=> 1D-myo-Inositol 1,3,4-trisphosphate. 1D-myo-Inositol 1,3,4,5-tetrakisphosphate + H2O <=> 1D-myo-Inositol 1,3,4-trisphosphate + Orthophosphate (R03430, EC 3.1.3.56). Catalysed by inositol polyphosphate 5-phosphatase INPP5A: 5PtaseI (123679948); inositol polyphosphate 5-phosphatase INPP5J/K: 123684510.
(2) 1D-myo-Inositol 1,3,4-trisphosphate <=> D-myo-Inositol 3,4-bisphosphate. 1D-myo-Inositol 1,3,4-trisphosphate + H2O <=> D-myo-Inositol 3,4-bisphosphate + Orthophosphate (R03427, EC 3.1.3.57). Catalysed by inositol polyphosphate 1-phosphatase: Ipp (123685312).
(3) D-myo-Inositol 3,4-bisphosphate <=> 1D-myo-Inositol 3-phosphate. Reaction R04372.
(4) 1D-myo-Inositol 3-phosphate <=> myo-Inositol. 1D-myo-Inositol 3-phosphate + H2O <=> myo-Inositol + Orthophosphate (R01187, EC 3.1.3.25). Catalysed by myo-inositol-1(or 4)-monophosphatase: 123674104.

## Tyrosine degradation, tyrosine => homogentisate (module M00044, partly present)
(1) L-Tyrosine <=> 3-(4-Hydroxyphenyl)pyruvate. L-Tyrosine + 2-Oxoglutarate <=> 3-(4-Hydroxyphenyl)pyruvate + L-Glutamate (R00734, EC 2.6.1.1, 2.6.1.5). Catalysed by tyrosine aminotransferase: 123679227; aspartate aminotransferase, cytoplasmic: Got1 (123678359); aspartate aminotransferase, mitochondrial: Got2 (123678453).
(2) 3-(4-Hydroxyphenyl)pyruvate <=> Homogentisate. Reaction R02521.
(3) Homogentisate <=> 4-Maleylacetoacetate. Homogentisate + Oxygen <=> 4-Maleylacetoacetate (R02519, EC 1.13.11.5). Catalysed by homogentisate 1,2-dioxygenase: 123682347.
(4) 4-Maleylacetoacetate <=> 4-Fumarylacetoacetate (R03181, EC 5.2.1.2). Catalysed by maleylacetoacetate isomerase: 123685760.
(5) 4-Fumarylacetoacetate <=> Acetoacetate + Fumarate. Reaction R01364.

## Dermatan sulfate degradation (module M00076, partly present)
(1) Dermatan sulfate <=> (GalNAc)2 (GlcA)1 (LIdoA)1 (S)3. Reaction R07820.
(2) (GalNAc)2 (GlcA)1 (LIdoA)1 (S)3 <=> (GalNAc)2 (GlcA)1 (LIdoA)1 (S)2. G13041 + H2O <=> G13042 + Sulfate (R07821, EC 3.1.6.13). Catalysed by iduronate 2-sulfatase: 123684733.
(3) (GalNAc)2 (GlcA)1 (LIdoA)1 (S)2 <=> (GalNAc)2 (GlcA)1 (S)2. Reaction R07822.
(4) (GalNAc)2 (GlcA)1 (S)2 <=> (GalNAc)2 (GlcA)1 (S)1. G12336 + H2O <=> G13043 + Sulfate (R07823, EC 3.1.6.12). Catalysed by arylsulfatase B: 123684539.
(5) (GalNAc)2 (GlcA)1 (S)1 <=> DWA-2. G13043 + H2O <=> DWA-2 + N-Acetylgalactosamine (R07824, EC 3.2.1.35). Catalysed by hyaluronoglucosaminidase: 123675713.

## Keratan sulfate degradation (module M00079, partly present)
(1) Keratan sulfate <=> (Gal)2 (GlcNAc)2 (S)3. Reaction R07805.
(2) (Gal)2 (GlcNAc)2 (S)3 <=> (Gal)2 (GlcNAc)2 (S)2. Reaction R07806.
(3) (Gal)2 (GlcNAc)2 (S)2 <=> (Gal)1 (GlcNAc)2 (S)2. Reaction R07807.
(4) (Gal)1 (GlcNAc)2 (S)2 <=> (Gal)1 (GlcNAc)2 (S)1. G13073 + H2O <=> G13074 + Sulfate (R07808, EC 3.1.6.14). Catalysed by N-acetylglucosamine-6-sulfatase: 123676733.
(5) (Gal)1 (GlcNAc)2 (S)1 <=> (Gal)1 (GlcNAc)1 (S)1. G13074 + H2O <=> G01391 + N-Acetyl-D-glucosamine (R07809, EC 3.2.1.52). Catalysed by hexosaminidase: Hexo1 (123671225).
  Alternative to steps 4-5: (Gal)1 (GlcNAc)2 (S)2 <=> (Gal)1 (GlcNAc)1 (S)1. G13073 + H2O <=> G01391 + N-Acetyl-D-glucosamine 6-sulfate (R07810, EC 3.2.1.52). Catalysed by hexosaminidase: Hexo1.

## Glycogen biosynthesis, glucose-1P => glycogen/starch (module M00854, partly present)
(1) D-Glucose 1-phosphate <=> UDP-glucose. Reaction R00289 (123670831), as in step 3 of module M00549.
(2) UDP-glucose <=> Amylose. UDP-glucose + Amylose <=> UDP + Amylose (R00292, EC 2.4.1.11). Catalysed by glycogen synthase: GlyS (123674571).
(3) From the substrate of step 1: D-Glucose 1-phosphate <=> ADP-glucose. Reaction R00948.
(4) ADP-glucose <=> Amylose. Reaction R02421.
(5) Amylose <=> Starch (R02110, EC 2.4.1.18). Catalysed by 1,4-alpha-glucan branching enzyme: 123685779.

## Guanine ribonucleotide degradation, GMP => Urate (module M00959, partly present)
(1) GMP <=> Guanosine. GMP + H2O <=> Guanosine + Orthophosphate (R01227, EC 3.1.3.5). Catalysed by 5'-nucleotidase: 123679225; 5'-nucleotidase: 123682371.
(2) Guanosine <=> Guanine. Guanosine + Orthophosphate <=> Guanine + alpha-D-Ribose 1-phosphate (R02147, EC 2.4.2.1). Catalysed by purine-nucleoside phosphorylase: 123676118.
(3) Guanine <=> Xanthine. Guanine + H2O <=> Xanthine + Ammonia (R01676, EC 3.5.4.3). Catalysed by guanine deaminase: 123671374.
(4) Xanthine <=> Urate. Reaction R02103 or R02107.

## Molting hormone biosynthesis, insects, 2,22,25-trideoxyecdysone => ecdysone => 20-hydroxyecdysone (module M01013, partly present)
(1) 2,22,25-Trideoxyecdysone <=> 2,22-Dideoxyecdysone (R08133, EC 1.14.-.-). Catalysed by ecdysteroid 25-hydroxylase: phtm (123680669).
(2) 2,22-Dideoxyecdysone <=> 2-Deoxyecdysone. 2,22-Dideoxyecdysone + Oxygen + 2 Reduced adrenal ferredoxin + 2 H+ <=> 2-Deoxyecdysone + 2 Oxidized adrenal ferredoxin + H2O (R08134, EC 1.14.15.44). Catalysed by 3-dehydro-2,22-dideoxyecdysone 22-hydroxylase: dib (123677405).
(3) 2-Deoxyecdysone <=> Ecdysone. Reaction R08135.
(4) Ecdysone <=> 20-Hydroxyecdysone. Ecdysone + Reduced acceptor + Oxygen <=> 20-Hydroxyecdysone + Acceptor + H2O (R02374, EC 1.14.99.22). Catalysed by ecdysone 20-monooxygenase: shd (123688935).

## GABA (gamma-Aminobutyrate) shunt (module M00027, partly present)
(1) L-Glutamate <=> 4-Aminobutanoate. Reaction R00261.
(2) 4-Aminobutanoate <=> Succinate semialdehyde. 4-Aminobutanoate + 2-Oxoglutarate <=> Succinate semialdehyde + L-Glutamate (R01648, EC 2.6.1.19). Catalysed by 4-aminobutyrate aminotransferase / (S)-3-amino-2-methylpropionate transaminase: 123680017.
(3) Succinate semialdehyde <=> Succinate. Succinate semialdehyde + NAD+ + H2O <=> Succinate + NADH + H+ (R00713, EC 1.2.1.24). Catalysed by succinate-semialdehyde dehydrogenase: Ssadh (123677144).

## Melatonin biosynthesis, animals, tryptophan => serotonin => melatonin (module M00037, partly present)
(1) L-Tryptophan <=> 5-Hydroxy-L-tryptophan. Tetrahydrobiopterin + L-Tryptophan + Oxygen <=> 5-Hydroxy-L-tryptophan + Dihydrobiopterin + H2O (R01814, EC 1.14.16.4). Catalysed by tryptophan 5-monooxygenase: 123673954.
(2) 5-Hydroxy-L-tryptophan <=> Serotonin. 5-Hydroxy-L-tryptophan <=> Serotonin + CO2 (R02701, EC 4.1.1.28). Catalysed by aromatic-L-amino-acid/L-tryptophan decarboxylase: 123677411, 123679005.
(3) Serotonin <=> N-Acetylserotonin. Reaction R02911.
(4) N-Acetylserotonin <=> Melatonin. Reaction R03130.

## Phosphatidylcholine (PC) biosynthesis, choline => PC (module M00090, partly present)
(1) Choline <=> Choline phosphate. ATP + Choline <=> ADP + Choline phosphate (R01021, EC 2.7.1.32). Catalysed by choline/ethanolamine kinase: 123677175.
(2) Choline phosphate <=> CDP-choline. CTP + Choline phosphate <=> Diphosphate + CDP-choline (R01890, EC 2.7.7.15). Catalysed by choline-phosphate cytidylyltransferase: 123677502.
(3) CDP-choline <=> Phosphatidylcholine. Reaction R01321.

## Further reactions
  (25R)-3alpha,7alpha,12alpha-Trihydroxy-5beta-cholestan-26-oyl-CoA <=> (25S)-3alpha,7alpha,12alpha-Trihydroxy-5beta-cholestan-26-oyl-CoA (R08734, EC 5.1.99.4). Catalysed by alpha-methylacyl-CoA racemase: 123682224.
  (25R)-3alpha,7alpha-Dihydroxy-5beta-cholestanoyl-CoA <=> (25S)-3alpha,7alpha-Dihydroxy-5beta-cholestanoyl-CoA (R08739, EC 5.1.99.4). Catalysed by alpha-methylacyl-CoA racemase: 123682224.
  Isofucosterol <=> beta-Sitosterol. Isofucosterol + NADPH + H+ <=> beta-Sitosterol + NADP+ (R07488, EC 1.3.1.-). Catalysed by Delta24-sterol reductase: 123683117.
  24-Methylenecholesterol <=> Campesterol. 24-Methylenecholesterol + NADPH + H+ <=> Campesterol + NADP+ (R07493, EC 1.3.1.-). Catalysed by Delta24-sterol reductase: 123683117.
  Propanoyl-CoA <=> (S)-Methylmalonyl-CoA. ATP + Propanoyl-CoA + HCO3- <=> ADP + Orthophosphate + (S)-Methylmalonyl-CoA (R01859, EC 6.4.1.3). Catalysed by propionyl-CoA carboxylase alpha subunit: 123678078; propionyl-CoA carboxylase beta subunit: 123678174.
  4,4-Dimethyl-5alpha-cholesta-8,14,24-trien-3beta-ol <=> 14-Demethyllanosterol. 14-Demethyllanosterol + NADP+ <=> 4,4-Dimethyl-5alpha-cholesta-8,14,24-trien-3beta-ol + NADPH + H+ (R05639, EC 1.3.1.70). Catalysed by Delta14-sterol reductase (lamin-B receptor): 123676924.
  Zymosterol <=> 5alpha-Cholest-8-en-3beta-ol. Zymosterol + NADPH + H+ <=> 5alpha-Cholest-8-en-3beta-ol + NADP+ (R07498, EC 1.3.1.72). Catalysed by Delta24-sterol reductase: 123683117.
  Pyruvate <=> Oxaloacetate. ATP + Pyruvate + HCO3- <=> ADP + Orthophosphate + Oxaloacetate (R00344, EC 6.4.1.1). Catalysed by pyruvate carboxylase: 123684470.
  Citrate <=> Acetyl-CoA. ATP + Citrate + CoA <=> ADP + Orthophosphate + Acetyl-CoA + Oxaloacetate (R00352, EC 2.3.3.8). Catalysed by ATP citrate (pro-S)-lyase: 123675602.
  2-Oxoglutarate <=> L-Glutamate. L-Glutamate + NADP+ + H2O <=> 2-Oxoglutarate + Ammonia + NADPH + H+ (R00248, EC 1.4.1.3). Catalysed by glutamate dehydrogenase (NAD(P)+): 123683135.
  D-Erythrose 4-phosphate + Glycerone phosphate <=> Sedoheptulose 1,7-bisphosphate. Sedoheptulose 1,7-bisphosphate <=> Glycerone phosphate + D-Erythrose 4-phosphate (R01829, EC 4.1.2.13). Catalysed by fructose-bisphosphate aldolase, class I: 123674861.
  Dihydropteroate <=> Dihydrofolate. ATP + Dihydropteroate + L-Glutamate <=> ADP + Orthophosphate + Dihydrofolate (R02237, EC 6.3.2.17). Catalysed by folylpolyglutamate synthase: 123676321.
  3-Methyl-2-oxobutanoic acid <=> L-Valine. L-Valine + 2-Oxoglutarate <=> 3-Methyl-2-oxobutanoic acid + L-Glutamate (R01214, EC 2.6.1.42). Catalysed by branched-chain amino acid aminotransferase: Bcat.
  (S)-3-Methyl-2-oxopentanoic acid <=> L-Isoleucine. L-Isoleucine + 2-Oxoglutarate <=> (S)-3-Methyl-2-oxopentanoic acid + L-Glutamate (R02199, EC 2.6.1.42). Catalysed by branched-chain amino acid aminotransferase: Bcat.
  Dolichyl phosphate D-mannose + [Protein]-L-serine <=> (Man)1 (Ser/Thr)1. Dolichyl phosphate D-mannose + [Protein]-L-serine <=> Dolichyl phosphate + G13027 (R07620, EC 2.4.1.109). Catalysed by dolichyl-phosphate-mannose-protein mannosyltransferase: twisted (123685925).
  (GalNAc)1 (GlcNAc)1 (Man)1 (Rib-ol)1 (P)2 (Ser/Thr)1 <=> (GalNAc)1 (GlcNAc)1 (Man)1 (Rib-ol)2 (P)3 (Ser/Thr)1. G13093 + CDP-ribitol <=> G13094 + CMP (R12295, EC 2.7.8.-). Catalysed by fukutin-related protein: 123688806.
  (GalNAc)1 (GlcA)1 (GlcNAc)1 (Man)1 (Rib-ol)2 (Xyl)1 (P)3 (Ser/Thr)1 <=> (GalNAc)1 (GlcA)1 (GlcNAc)1 (Man)1 (Rib-ol)2 (Xyl)2 (P)3 (Ser/Thr)1. G13096 + UDP-D-xylose <=> G13097 + UDP (R12297, EC 2.4.2.-). Catalysed by glycosyltransferase-like protein LARGE: 123683832.
  (GalNAc)1 (GlcA)1 (GlcNAc)1 (Man)1 (Rib-ol)2 (Xyl)2 (P)3 (Ser/Thr)1 <=> (GalNAc)1 (GlcA)2 (GlcNAc)1 (Man)1 (Rib-ol)2 (Xyl)2 (P)3 (Ser/Thr)1. G13097 + UDP-D-glucuronate <=> G13098 + UDP (R12298, EC 2.4.1.-). Catalysed by glycosyltransferase-like protein LARGE: 123683832.
  D-Glycerate <=> 2-Phospho-D-glycerate. D-Glycerate + ATP <=> 2-Phospho-D-glycerate + ADP (R08572, EC 2.7.1.165). Catalysed by glycerate 2-kinase: 123684098.
  L-Glutamate <=> L-Glutamyl-tRNA(Glu). tRNA(Glu) + L-Glutamate + ATP <=> L-Glutamyl-tRNA(Glu) + Diphosphate + AMP (R05578, EC 6.1.1.17). Catalysed by glutamyl-tRNA synthetase: GluRS-m (123678790); bifunctional glutamyl/prolyl-tRNA synthetase: 123671283.
  Malonyl-[acp] methyl ester <=> 3-Ketoglutaryl-[acp] methyl ester. Malonyl-[acp] methyl ester + Malonyl-[acyl-carrier protein] <=> 3-Ketoglutaryl-[acp] methyl ester + CO2 + Acyl-carrier protein (R10115, EC 2.3.1.179). Catalysed by 3-oxoacyl-[acyl-carrier-protein] synthase II: 123680461.
  Glutaryl-[acp] methyl ester <=> 3-Ketopimeloyl-[acp] methyl ester. Glutaryl-[acp] methyl ester + Malonyl-[acyl-carrier protein] <=> 3-Ketopimeloyl-[acp] methyl ester + CO2 + Acyl-carrier protein (R10119, EC 2.3.1.179). Catalysed by 3-oxoacyl-[acyl-carrier-protein] synthase II: 123680461.
  Riboflavin <=> FMN. ATP + Riboflavin <=> ADP + FMN (R00549, EC 2.7.1.26). Catalysed by riboflavin kinase: 123670836.
  FMN <=> FAD. ATP + FMN <=> Diphosphate + FAD (R00161, EC 2.7.7.2). Catalysed by FAD synthetase: 123672194.
  L-Cystathionine <=> L-Homocysteine. L-Cystathionine + H2O <=> L-Homocysteine + Ammonia + Pyruvate (R01286, EC 4.4.1.13). Catalysed by kynurenine---oxoglutarate transaminase / cysteine-S-conjugate beta-lyase / glutamine---phenylpyruvate transaminase: 123672105, 123673491, 123679898.
  Cob(II)yrinate a,c diamide <=> Adenosyl cobyrinate a,c diamide. 2 ATP + 2 Cob(II)yrinate a,c diamide + [Reduced NADPH---hemoprotein reductase] <=> 2 Triphosphate + 2 Adenosyl cobyrinate a,c diamide + [Oxidized NADPH---hemoprotein reductase] (R12184, EC 2.5.1.17). Catalysed by cob(I)alamin adenosyltransferase: 123680185.
  (GlcNAc)3 (Man)5 (Asn)1 <=> (GlcNAc)3 (Man)3 (Asn)1. G00013 + 2 H2O <=> G00014 + 2 alpha-D-Mannose (R05984, EC 3.2.1.114). Catalysed by alpha-mannosidase II: 123679073.
  (GlcNAc)4 (Man)3 (Asn)1 <=> (GlcNAc)5 (Man)3 (Asn)1. UDP-N-acetyl-D-glucosamine + G00015 <=> UDP + G00019 (R05986, EC 2.4.1.144). Catalysed by beta-1,4-mannosyl-glycoprotein beta-1,4-N-acetylglucosaminyltransferase: 123684351.
  (GlcNAc)4 (Man)3 (Asn)1 <=> (GlcNAc)5 (Man)3 (Asn)1. UDP-N-acetyl-D-glucosamine + G00015 <=> UDP + G00020 (R05987, EC 2.4.1.145). Catalysed by alpha-1,3-mannosylglycoprotein beta-1,4-N-acetylglucosaminyltransferase A/B: Mgat4a (123671944).
  (GlcNAc)4 (Man)3 (Asn)1 <=> Core fucose. GDP-L-fucose + G00015 <=> GDP + Core fucose (R05988, EC 2.4.1.68). Catalysed by glycoprotein 6-alpha-L-fucosyltransferase: FucT6 (123684969).
  5-Carboxy-2-pentenoyl-CoA <=> (3S)-3-Hydroxyadipyl-CoA. 5-Carboxy-2-pentenoyl-CoA + H2O <=> (3S)-3-Hydroxyadipyl-CoA (R06942, EC 4.2.1.17). Catalysed by enoyl-CoA hydratase: Echs1; enoyl-CoA hydratase / long-chain 3-hydroxyacyl-CoA dehydrogenase: Mtpalpha.
  (3S)-3-Hydroxyadipyl-CoA <=> 3-Oxoadipyl-CoA. (3S)-3-Hydroxyadipyl-CoA + NAD+ <=> 3-Oxoadipyl-CoA + NADH + H+ (R06941, EC 1.1.1.35). Catalysed by 3-hydroxyacyl-CoA dehydrogenase: 123683468, 123683485.
  D-Fructose 6-phosphate <=> D-Mannose 6-phosphate. D-Mannose 6-phosphate <=> D-Fructose 6-phosphate (R00772, EC 5.3.1.8). Catalysed by mannose-6-phosphate isomerase: Mpi (123684248).
  Oxaloacetate <=> L-Aspartate. L-Aspartate + 2-Oxoglutarate <=> Oxaloacetate + L-Glutamate (R00355, EC 2.6.1.1). Catalysed by aspartate aminotransferase, cytoplasmic: Got1; aspartate aminotransferase, mitochondrial: Got2.
  7,8-Dihydroneopterin 3'-triphosphate <=> 6-Carboxy-5,6,7,8-tetrahydropterin. 7,8-Dihydroneopterin 3'-triphosphate + H2O <=> 6-Carboxy-5,6,7,8-tetrahydropterin + Acetaldehyde + Triphosphate (R09959, EC 4.1.2.50). Catalysed by 6-pyruvoyltetrahydropterin/6-carboxytetrahydropterin synthase: purple (123676950).
  Acetate <=> Acetyl-CoA. ATP + Acetate + CoA <=> AMP + Diphosphate + Acetyl-CoA (R00235, EC 6.2.1.1). Catalysed by acetyl-CoA synthetase: AcCoAS (123672849).
  2-Oxo-3-hydroxy-4-phosphobutanoate <=> O-Phospho-4-hydroxy-L-threonine. O-Phospho-4-hydroxy-L-threonine + 2-Oxoglutarate <=> 2-Oxo-3-hydroxy-4-phosphobutanoate + L-Glutamate (R05085, EC 2.6.1.52). Catalysed by phosphoserine aminotransferase: 123676080.
  Pyridoxine phosphate <=> Pyridoxal phosphate. Pyridoxine phosphate + Oxygen <=> Hydrogen peroxide + Pyridoxal phosphate (R00278, EC 1.4.3.5). Catalysed by pyridoxamine 5'-phosphate oxidase: 123674556.
  Thiamin monophosphate <=> Thiamine. Thiamin monophosphate + H2O <=> Thiamine + Orthophosphate (R02135, EC 3.1.3.2). Catalysed by low molecular weight phosphotyrosine protein phosphatase: 123676577.
  L-Tryptophan <=> Tryptamine. L-Tryptophan <=> Tryptamine + CO2 (R00685, EC 4.1.1.105, 4.1.1.28). Catalysed by aromatic-L-amino-acid/L-tryptophan decarboxylase: 123677411, 123679005.
  (S)-Dihydroorotate <=> Orotate. (S)-Dihydroorotate + Quinone <=> Orotate + Hydroquinone (R01868, EC 1.3.5.2). Catalysed by dihydroorotate dehydrogenase: Dhod (123676362).
  Orotate + 5-Phospho-alpha-D-ribose 1-diphosphate <=> Orotidine 5'-phosphate. Orotidine 5'-phosphate + Diphosphate <=> Orotate + 5-Phospho-alpha-D-ribose 1-diphosphate (R01870, EC 2.4.2.10). Catalysed by uridine monophosphate synthetase: 123673088.
  Orotidine 5'-phosphate <=> UMP. Orotidine 5'-phosphate <=> UMP + CO2 (R00965, EC 4.1.1.23). Catalysed by uridine monophosphate synthetase: 123673088.
  [Protein]-L-serine + UDP-N-acetyl-D-galactosamine <=> Tn antigen. UDP-N-acetyl-D-galactosamine + [Protein]-L-serine <=> UDP + Tn antigen (R05907, EC 2.4.1.41). Catalysed by polypeptide N-acetylgalactosaminyltransferase: Pgant9 (123681844).
  5-Hydroxy-2-oxo-4-ureido-2,5-dihydro-1H-imidazole-5-carboxylate <=> (S)-Allantoin. 5-Hydroxy-2-oxo-4-ureido-2,5-dihydro-1H-imidazole-5-carboxylate <=> (S)-Allantoin + CO2 (R06604, EC 4.1.1.97). Catalysed by 2-oxo-4-hydroxy-4-carboxy-5-ureidoimidazoline decarboxylase: 123685217.
  7,8-Dihydroneopterin 3'-triphosphate <=> 6-Pyruvoyltetrahydropterin. 7,8-Dihydroneopterin 3'-triphosphate <=> 6-Pyruvoyltetrahydropterin + Triphosphate (R04286, EC 4.2.3.12). Catalysed by 6-pyruvoyltetrahydropterin/6-carboxytetrahydropterin synthase: purple.
  6-Pyruvoyltetrahydropterin <=> Tetrahydrobiopterin. Tetrahydrobiopterin + 2 NADP+ <=> 6-Pyruvoyltetrahydropterin + 2 NADPH + 2 H+ (R08208, EC 1.1.1.153). Catalysed by sepiapterin reductase: 123682898.
  N-Acetyl-D-mannosamine 6-phosphate <=> N-Acetylneuraminate 9-phosphate. N-Acetylneuraminate 9-phosphate + Orthophosphate <=> N-Acetyl-D-mannosamine 6-phosphate + Phosphoenolpyruvate + H2O (R04435, EC 2.5.1.56, 2.5.1.57). Catalysed by sialic acid synthase: NANS (123680853).
  N-Acetylneuraminate 9-phosphate <=> N-Acetylneuraminate. N-Acetylneuraminate 9-phosphate + H2O <=> N-Acetylneuraminate + Orthophosphate (R01805, EC 3.1.3.29). Catalysed by N-acylneuraminate-9-phosphatase: 123680894.
  L-Tyrosine <=> Tyramine. L-Tyrosine <=> Tyramine + CO2 (R00736, EC 4.1.1.28). Catalysed by aromatic-L-amino-acid/L-tryptophan decarboxylase: 123677411, 123679005.
  Ammonia <=> L-Glutamine. ATP + L-Glutamate + Ammonia <=> ADP + Orthophosphate + L-Glutamine (R00253, EC 6.3.1.2). Catalysed by glutamine synthetase: 123672661.
  Carbamoyl phosphate <=> L-Citrulline. Carbamoyl phosphate + L-Ornithine <=> Orthophosphate + L-Citrulline (R01398, EC 2.1.3.3). Catalysed by ornithine carbamoyltransferase: 123683026.
  (2R)-3-Sulfolactate <=> 3-Sulfopyruvate. (2R)-3-Sulfolactate + NAD+ <=> 3-Sulfopyruvate + NADH + H+ (R07136, EC 1.1.1.37). Catalysed by malate dehydrogenase: Mdh1; malate dehydrogenase: 123680152, 123681621.
  Acetoacetate <=> (R)-3-Hydroxybutanoate. (R)-3-Hydroxybutanoate + NAD+ <=> Acetoacetate + NADH + H+ (R01361, EC 1.1.1.30). Catalysed by 3-hydroxybutyrate dehydrogenase: 123684006.
  Spermine <=> 3-Aminopropanal. Spermine + Oxygen + H2O <=> Spermidine + 3-Aminopropanal + Hydrogen peroxide (R09076, EC 1.5.3.16). Catalysed by spermine oxidase: 123674497, 123684432.
  3-Aminopropanal <=> beta-Alanine. 3-Aminopropanal + NAD+ + H2O <=> beta-Alanine + NADH + H+ (R00904, EC 1.2.1.3, 1.2.1.5). Catalysed by aldehyde dehydrogenase (NAD+): 123675514, 123681657, 123682976, 123687641; aldehyde dehydrogenase (NAD(P)+): 123682975; aldehyde dehydrogenase family 7 member A1: Aldh7A1.
  Androstenedione <=> Testosterone. Testosterone + NAD+ <=> Androstenedione + NADH + H+ (R01836, EC 1.1.1.239). Catalysed by 17beta-estradiol 17-dehydrogenase / 3alpha(17beta)-hydroxysteroid dehydrogenase (NAD+) / 3-oxoacyl-[acyl-carrier protein] reductase alpha subunit: 123682107.
  Testosterone <=> Dihydrotestosterone. Dihydrotestosterone + NADP+ <=> Testosterone + NADPH + H+ (R02497, EC 1.3.1.22). Catalysed by 3-oxo-5-alpha-steroid 4-dehydrogenase 3 / polyprenol reductase: 123684251.
  Sulfate <=> Adenylyl sulfate. ATP + Sulfate <=> Diphosphate + Adenylyl sulfate (R00529, EC 2.7.7.4). Catalysed by 3'-phosphoadenosine 5'-phosphosulfate synthase: 123673040.
  Adenylyl sulfate <=> 3'-Phosphoadenylyl sulfate. ATP + Adenylyl sulfate <=> ADP + 3'-Phosphoadenylyl sulfate (R00509, EC 2.7.1.25). Catalysed by 3'-phosphoadenosine 5'-phosphosulfate synthase: 123673040.
  [Lipoyl-carrier protein E2]-N6-octanoyl-L-lysine <=> Enzyme N6-(dihydrolipoyl)lysine. [Lipoyl-carrier protein E2]-N6-octanoyl-L-lysine + [Fe-S] cluster scaffold protein carrying a [4Fe-4S]2+ cluster + 2 S-Adenosyl-L-methionine + 2 Reduced [2Fe-2S] ferredoxin + 8 H+ <=> Enzyme N6-(dihydrolipoyl)lysine + [Fe-S] cluster scaffold protein + 2 Hydrogen sulfide + 4 Fe2+ + 2 L-Methionine + 2 5'-Deoxyadenosine + 2 Oxidized [2Fe-2S] ferredoxin (R12423, EC 2.8.1.8). Catalysed by lipoyl synthase: Las.
  2,5-Dioxopentanoate <=> 2-Oxoglutarate. 2,5-Dioxopentanoate + NADP+ + H2O <=> 2-Oxoglutarate + NADPH + H+ (R00264, EC 1.2.1.3). Catalysed by aldehyde dehydrogenase (NAD+): 123675514, 123681657, 123682976, 123687641.
  L-Ornithine <=> L-Glutamate 5-semialdehyde. L-Ornithine + 2-Oxoglutarate <=> L-Glutamate 5-semialdehyde + L-Glutamate (R00667, EC 2.6.1.13). Catalysed by ornithine--oxo-acid transaminase: Oat (123676033).
  Phenylpyruvate <=> L-Phenylalanine. L-Phenylalanine + 2-Oxoglutarate <=> Phenylpyruvate + L-Glutamate (R00694, EC 2.6.1.1, 2.6.1.5). Catalysed by tyrosine aminotransferase: 123679227; aspartate aminotransferase, cytoplasmic: Got1; aspartate aminotransferase, mitochondrial: Got2.
  Phosphatidylserine <=> Phosphatidylethanolamine. Phosphatidylserine <=> Phosphatidylethanolamine + CO2 (R02055, EC 4.1.1.65). Catalysed by phosphatidylserine decarboxylase: 123675819.
  Sarcosine <=> Glycine. Sarcosine + Tetrahydrofolate + Electron-transferring flavoprotein <=> Glycine + 5,10-Methylenetetrahydrofolate + Reduced electron-transferring flavoprotein (R00611, EC 1.5.8.3). Catalysed by sarcosine dehydrogenase: 123684136.
  D-Mannose 6-phosphate <=> 3-Deoxy-D-glycero-D-galacto-non-2-ulopyranosonate 9-phosphate. Phosphoenolpyruvate + D-Mannose 6-phosphate + H2O <=> 3-Deoxy-D-glycero-D-galacto-non-2-ulopyranosonate 9-phosphate + Orthophosphate (R11439, EC 2.5.1.132). Catalysed by sialic acid synthase: NANS.
  UDP-glucuronate <=> UDP-D-xylose. UDP-glucuronate <=> UDP-D-xylose + CO2 (R01384, EC 4.1.1.35). Catalysed by UDP-glucuronate decarboxylase: 123678969.
  myo-Inositol <=> D-Glucuronate. myo-Inositol + Oxygen <=> D-Glucuronate + H2O (R01184, EC 1.13.99.1). Catalysed by inositol oxygenase: 123675699.
  N-Acetyl-D-glucosamine <=> N-Acetyl-D-glucosamine 6-phosphate. ATP + N-Acetyl-D-glucosamine <=> ADP + N-Acetyl-D-glucosamine 6-phosphate (R01201, EC 2.7.1.59). Catalysed by N-acetylglucosamine kinase: 123680303.
  L-Ornithine <=> Putrescine. L-Ornithine <=> Putrescine + CO2 (R00670, EC 4.1.1.17). Catalysed by ornithine decarboxylase: 123675280.
  N-Acylsphingosine <=> Glucosylceramide. UDP-glucose + N-Acylsphingosine <=> UDP + Glucosylceramide (R01497, EC 2.4.1.80). Catalysed by ceramide glucosyltransferase: 123686491.
  Betaine aldehyde <=> Betaine. Betaine aldehyde + NAD+ + H2O <=> Betaine + NADH + 2 H+ (R02565, EC 1.2.1.8). Catalysed by aldehyde dehydrogenase family 7 member A1: Aldh7A1.
  Betaine aldehyde <=> Betaine. Betaine aldehyde + NADP+ + H2O <=> Betaine + NADPH + 2 H+ (R02566, EC 1.2.1.8). Catalysed by aldehyde dehydrogenase family 7 member A1: Aldh7A1.
  Lactosylceramide <=> Globotriaosylceramide. UDP-D-galactose + Lactosylceramide <=> UDP + Globotriaosylceramide (R05960, EC 2.4.1.228). Catalysed by lactosylceramide 4-alpha-galactosyltransferase: 123683327.
  Hexadecanoic acid <=> Palmitoyl-CoA. ATP + Hexadecanoic acid + CoA <=> AMP + Palmitoyl-CoA + Diphosphate (R01280, EC 6.2.1.3). Catalysed by long-chain-fatty-acid---CoA ligase: Acsl (123678581); long-chain-fatty-acid---CoA ligase: bgm (123686409).
  Ubiquinone + NADH + H+ => Ubiquinol + NAD+. Ubiquinone + NADH + H+ + 4 H+ <=> Ubiquinol + NAD+ + 4 H+ (R11945, EC 7.1.1.2). Catalysed by NADH-ubiquinone oxidoreductase chain 6: 123672005; NADH dehydrogenase (ubiquinone) Fe-S protein 1: ND-75 (123682606); NADH dehydrogenase (ubiquinone) Fe-S protein 2: ND-49 (123676961); NADH dehydrogenase (ubiquinone) Fe-S protein 3: ND-30 (123672802); NADH dehydrogenase (ubiquinone) Fe-S protein 7: 123682476; NADH dehydrogenase (ubiquinone) Fe-S protein 8: ND-23 (123675144); NADH dehydrogenase (ubiquinone) flavoprotein 1: 123671349; NADH dehydrogenase (ubiquinone) flavoprotein 2: ND-24 (123673999).
  Ubiquinone + Succinate <=> Ubiquinol + Fumarate (R13223, EC 1.3.5.1). Catalysed by succinate dehydrogenase (ubiquinone) flavoprotein subunit: SdhA; succinate dehydrogenase (ubiquinone) iron-sulfur subunit: SdhB.
  D-Ribose 5-phosphate <=> 5-Phospho-alpha-D-ribose 1-diphosphate. ATP + D-Ribose 5-phosphate <=> AMP + 5-Phospho-alpha-D-ribose 1-diphosphate (R01049, EC 2.7.6.1). Catalysed by ribose-phosphate pyrophosphokinase: Prps (123673882).
  (Glc)3 (GlcNAc)2 (Man)9 (PP-Dol)1 + Protein asparagine <=> Dolichyl diphosphate + (Glc)3 (GlcNAc)2 (Man)9 (Asn)1. Protein asparagine + G00008 <=> Dolichyl diphosphate + G00009 (R05976, EC 2.4.99.18). Catalysed by dolichyl-diphosphooligosaccharide---protein glycosyltransferase subunit 2 (ribophorin II): OstDelta (123679017); dolichyl-diphosphooligosaccharide---protein glycosyltransferase subunit DAD1/OST2: Dad1 (123688604); dolichyl-diphosphooligosaccharide---protein glycosyltransferase subunit DDOST/WBP1: Ost48 (123680693).
  Malonyl-[acyl-carrier protein] + Hexadecanoyl-[acp] <=> 3-Oxostearoyl-[acp]. Hexadecanoyl-[acp] + Malonyl-[acyl-carrier protein] <=> 3-Oxostearoyl-[acp] + Acyl-carrier protein + CO2 (R07762, EC 2.3.1.179, 2.3.1.199). Catalysed by 3-oxoacyl-[acyl-carrier-protein] synthase II: 123680461; elongation of very long chain fatty acids protein 6: 123684450.
  Tetradecanoyl-[acp] <=> Tetradecanoic acid. Tetradecanoyl-[acp] + H2O <=> Acyl-carrier protein + Tetradecanoic acid (R08159, EC 3.1.2.14). Catalysed by fatty acid synthase, animal type: FASN1.
  Hexadecanoyl-[acp] <=> Hexadecanoic acid. Hexadecanoyl-[acp] + H2O <=> Acyl-carrier protein + Hexadecanoic acid (R01706, EC 2.3.1.85). Catalysed by fatty acid synthase, animal type: FASN1.
  Palmitoyl-CoA + Retinol <=> CoA + Retinyl palmitate (R02367, EC 2.3.1.76). Catalysed by diacylglycerol O-acyltransferase 1: mdy.
  Retinol <=> Retinal. Retinol + NAD+ <=> Retinal + NADH + H+ (R02124, EC 1.1.1.1). Catalysed by S-(hydroxymethyl)glutathione dehydrogenase / alcohol dehydrogenase: Fdh (123672735).
  Links Retinol and Retinyl ester. Acyl-CoA + Retinol <=> CoA + Retinyl ester (R02366, EC 2.3.1.76). Catalysed by diacylglycerol O-acyltransferase 1: mdy.
  11-cis-Retinol <=> 11-cis-Retinyl palmitate. Palmitoyl-CoA + 11-cis-Retinol <=> CoA + 11-cis-Retinyl palmitate (R08381, EC 2.3.1.76). Catalysed by diacylglycerol O-acyltransferase 1: mdy.
  Retinol <=> Retinal. Retinol + NADP+ <=> Retinal + NADPH + H+ (R08379, EC 1.1.1.300). Catalysed by dehydrogenase/reductase SDR family member 4: Dhrs4 (123671567); retinol dehydrogenase 11: 123681772.
  CoA <=> Acyl-carrier protein. CoA + Apo-[acyl-carrier protein] <=> Adenosine 3',5'-bisphosphate + Acyl-carrier protein (R01625, EC 2.7.8.-). Catalysed by 4'-phosphopantetheinyl transferase: 123672637.
  Malonyl-CoA <=> Very-long-chain 3-oxoacyl-CoA. Very-long-chain acyl-CoA + Malonyl-CoA <=> Very-long-chain 3-oxoacyl-CoA + CO2 + CoA (R10825, EC 2.3.1.199). Catalysed by elongation of very long chain fatty acids protein 6: 123684450; elongation of very long chain fatty acids protein 4: 123671158; elongation of very long chain fatty acids protein 7: sit (123680333).
  Acetoacetyl-CoA <=> Acetoacetate. Succinyl-CoA + Acetoacetate <=> Succinate + Acetoacetyl-CoA (R00410, EC 2.8.3.5). Catalysed by 3-oxoacid CoA-transferase: SCOT (123680125).
  24-Methylenecholesterol <=> 24-epi-Campesterol. 24-Methylenecholesterol + NADPH + H+ <=> 24-epi-Campesterol + NADP+ (R11096, EC 1.3.1.-). Catalysed by Delta24-sterol reductase: 123683117.
  Carnosine <=> beta-Alanyl-N(pi)-methyl-L-histidine. S-Adenosyl-L-methionine + Carnosine <=> S-Adenosyl-L-homocysteine + beta-Alanyl-N(pi)-methyl-L-histidine (R02144, EC 2.1.1.22). Catalysed by carnosine N-methyltransferase: 123678988.
  beta-Alanine <=> Carnosine. Carnosine + H2O <=> beta-Alanine + L-Histidine (R01166, EC 3.4.13.18). Catalysed by cytosolic nonspecific dipeptidase: 123680440.
  3-Oxopropanoate <=> beta-Alanine. beta-Alanine + 2-Oxoglutarate <=> 3-Oxopropanoate + L-Glutamate (R00908, EC 2.6.1.19). Catalysed by 4-aminobutyrate aminotransferase / (S)-3-amino-2-methylpropionate transaminase: 123680017.
  Propanoyl-CoA <=> (S)-Methylmalonyl-CoA. (S)-Methylmalonyl-CoA <=> Propanoyl-CoA + CO2 (R00923, EC 4.1.1.-). Catalysed by ethylmalonyl-CoA/methylmalonyl-CoA decarboxylase: 123678889.
  Methylmalonate <=> (R)-Methylmalonyl-CoA. Methylmalonate + CoA + ATP <=> (R)-Methylmalonyl-CoA + AMP + Diphosphate (R03383, EC 6.2.1.-). Catalysed by malonyl-CoA/methylmalonyl-CoA synthetase: Acsf3 (123685331).
  Propanoyl-CoA <=> 2-Methylacetoacetyl-CoA. Propanoyl-CoA + Acetyl-CoA <=> CoA + 2-Methylacetoacetyl-CoA (R00927, EC 2.3.1.16). Catalysed by acetyl-CoA acyltransferase 2: yip2; acetyl-CoA acyltransferase: Mtpbeta.
  Propanoyl-CoA <=> Enzyme N6-(S-propyldihydrolipoyl)lysine. Propanoyl-CoA + Enzyme N6-(dihydrolipoyl)lysine <=> CoA + Enzyme N6-(S-propyldihydrolipoyl)lysine (R10998, EC 2.3.1.168). Catalysed by 2-oxoisovalerate dehydrogenase E2 component (dihydrolipoyl transacylase): Dbct.
  L-Glutamate <=> L-Glutamine. L-Glutamine + H2O <=> L-Glutamate + Ammonia (R00256, EC 3.5.1.2). Catalysed by glutaminase: 123685806.
  2-Oxoglutaramate <=> 2-Oxoglutarate. 2-Oxoglutaramate + H2O <=> 2-Oxoglutarate + Ammonia (R00269, EC 3.5.1.3). Catalysed by omega-amidase: 123673739.
  2-Oxoglutarate <=> L-Glutamate. 2 L-Glutamate + NAD+ <=> L-Glutamine + 2-Oxoglutarate + NADH + H+ (R00093, EC 1.4.1.14). Catalysed by glutamate synthase (NADH): 123678594.
  L-Glutamate <=> (S)-1-Pyrroline-5-carboxylate. (S)-1-Pyrroline-5-carboxylate + NAD+ + 2 H2O <=> L-Glutamate + NADH + H+ (R00707, EC 1.2.1.88). Catalysed by 1-pyrroline-5-carboxylate dehydrogenase: P5CDh1.
  2-Oxoglutarate <=> L-Glutamate. L-Glutamate + NAD+ + H2O <=> 2-Oxoglutarate + Ammonia + NADH + H+ (R00243, EC 1.4.1.3). Catalysed by glutamate dehydrogenase (NAD(P)+): 123683135.
  (4R)-4-Hydroxy-2-oxoglutarate <=> L-erythro-4-Hydroxyglutamate. L-erythro-4-Hydroxyglutamate + 2-Oxoglutarate <=> (4R)-4-Hydroxy-2-oxoglutarate + L-Glutamate (R05052, EC 2.6.1.1). Catalysed by aspartate aminotransferase, cytoplasmic: Got1; aspartate aminotransferase, mitochondrial: Got2.
  L-erythro-4-Hydroxyglutamate <=> L-1-Pyrroline-3-hydroxy-5-carboxylate. L-1-Pyrroline-3-hydroxy-5-carboxylate + NAD+ + 2 H2O <=> L-erythro-4-Hydroxyglutamate + NADH + H+ (R04444, EC 1.2.1.88). Catalysed by 1-pyrroline-5-carboxylate dehydrogenase: P5CDh1.
  L-erythro-4-Hydroxyglutamate <=> L-1-Pyrroline-3-hydroxy-5-carboxylate. L-1-Pyrroline-3-hydroxy-5-carboxylate + NADP+ + 2 H2O <=> L-erythro-4-Hydroxyglutamate + NADPH + H+ (R04445, EC 1.2.1.88). Catalysed by 1-pyrroline-5-carboxylate dehydrogenase: P5CDh1.
  L-erythro-4-Hydroxyglutamate <=> L-4-Hydroxyglutamate semialdehyde. L-erythro-4-Hydroxyglutamate + NADH + H+ <=> L-4-Hydroxyglutamate semialdehyde + NAD+ + H2O (R05051, EC 1.2.1.88). Catalysed by 1-pyrroline-5-carboxylate dehydrogenase: P5CDh1.
  Pyridoxine <=> Pyridoxine phosphate. ATP + Pyridoxine <=> ADP + Pyridoxine phosphate (R01909, EC 2.7.1.35). Catalysed by pyridoxine kinase: 123679342.
  Pyridoxine <=> Pyridoxine phosphate. Pyridoxine + Orthophosphate <=> Pyridoxine phosphate + H2O (R01911, EC 3.1.3.74). Catalysed by pyridoxal phosphate phosphatase PHOSPHO2: 123679045.
  Hydroxypyruvate <=> 2-Hydroxy-3-oxopropanoate (R01394, EC 5.3.1.22). Catalysed by hydroxypyruvate isomerase: Gip (123681053).
  Glycine <=> L-Threonine. L-Threonine <=> Glycine + Acetaldehyde (R00751, EC 4.1.2.48). Catalysed by threonine aldolase: 123682332.
  D-Aspartate <=> Oxaloacetate. D-Aspartate + H2O + Oxygen <=> Oxaloacetate + Ammonia + Hydrogen peroxide (R00359, EC 1.4.3.1). Catalysed by D-aspartate oxidase: Daao1 (123682438).
  Acetate <=> Acetyl adenylate. ATP + Acetate <=> Diphosphate + Acetyl adenylate (R00316, EC 6.2.1.1). Catalysed by acetyl-CoA synthetase: AcCoAS.
  Acetyl adenylate <=> Acetyl-CoA. Acetyl adenylate + CoA <=> AMP + Acetyl-CoA (R00236, EC 6.2.1.1). Catalysed by acetyl-CoA synthetase: AcCoAS.
  Acetaldehyde <=> Acetate. Acetaldehyde + NAD+ + H2O <=> Acetate + NADH + H+ (R00710, EC 1.2.1.3). Catalysed by aldehyde dehydrogenase (NAD+): 123675514, 123681657, 123682976, 123687641; aldehyde dehydrogenase family 7 member A1: Aldh7A1.
